AGORA2 Eubacterium rectale DSM 17629: genome-scale metabolic model of Eubacterium rectale DSM 17629 (version 2.01)
AGORA2 reconstructs the metabolism of human-associated microbes: drafts from KBase/ModelSEED refined with the DEMETER pipeline (Heinken et al. 2023, PMID 36658342).

The model has 1185 reactions, 1046 metabolites and 661 genes. Metabolites by compartment: cytosol 904, extracellular space 142.

Subsystems (reactions, genes):
- Glycerophospholipid metabolism: 182, 18
- Exchange/demand reaction: 160, 97
- Transport, extracellular: 134, 77
- Fatty acid synthesis: 106, 8
- Cell wall biosynthesis: 45, 17
- Nucleotide interconversion: 38, 27
- Glycolysis/gluconeogenesis: 30, 31
- Vitamin B12 metabolism: 30, 24
- Valine, leucine, and isoleucine metabolism: 25, 18
- Starch and sucrose metabolism: 21, 12
- Ubiquinone and other terpenoid-quinone biosynthesis: 18, 0
- Peptide metabolism: 18, 3
- Pyruvate metabolism: 16, 16
- Methionine and cysteine metabolism: 15, 23
- NAD metabolism: 15, 14
- Arginine and proline metabolism: 14, 15
- Terpenoid backbone biosynthesis: 14, 9
- Citric acid cycle: 13, 4
- Pentose phosphate pathway: 13, 16
- Thiamine metabolism: 12, 15
- Glycine, serine, alanine, and threonine metabolism: 12, 12
- Phenylalanine metabolism: 12, 16
- CoA synthesis: 11, 8
- Purine synthesis: 11, 10
- Histidine metabolism: 11, 10
- Folate metabolism: 11, 9
- Aminosugar metabolism: 10, 9
- Vitamin B2 metabolism: 10, 8
- Pyrimidine synthesis: 10, 14
- Purine catabolism: 9, 8
- Tryptophan metabolism: 9, 12
- Fatty acid oxidation: 9, 5
- Lysine metabolism: 8, 10
- Plant polysaccharide degradation: 8, 3
- Vitamin B6 metabolism: 7, 8
- Urea cycle: 7, 8
- Alanine and aspartate metabolism: 7, 9
- Glutamate metabolism: 7, 12
- Reactions with no subsystem: 7, 12
- Heme synthesis: 7, 3
- Pyrimidine catabolism: 7, 7
- Butanoate metabolism: 6, 2
- Galactose metabolism: 5, 9
- Tyrosine metabolism: 4, 7
- Propanoate metabolism: 4, 4
- Nucleotide salvage pathway: 4, 3
- Glutathione metabolism: 4, 3
- Drug metabolism: 4, 3
- Pentose and glucuronate interconversions: 4, 3
- Cholesterol metabolism: 4, 3
- Fructose and mannose metabolism: 4, 3
- Bile acid metabolism: 4, 1
- Unassigned: 4, 4
- Sulfur metabolism: 3, 6
- Glyoxylate and dicarboxylate metabolism: 3, 7
- Biotin metabolism: 2, 2
- Nucleotide sugar metabolism: 2, 2
- Lipopolysaccharide biosynthesis: 2, 2
- tRNA Charging: 2, 1
- Biosynthesis of siderophore group nonribosomal peptides: 2, 2
- Beta-alanine metabolism: 1, 1
- Benzoate degradation: 1, 1
- Heparan sulfate degradation: 1, 5
- Miscellaneous: 1, 0
- Naphthalene degradation: 1, 1
- Oxidative phosphorylation: 1, 1
- Selenoamino acid metabolism: 1, 1
- ROS detoxification: 1, 3
- Zeatin biosynthesis: 1, 1